Microbial metabolism in diverse environments - Bacillus cereus F837/76 (part 2 of 2)
KEGG pathway bcf01120
Organism: Bacillus cereus F837/76 (Prokaryotes > Bacteria > Bacilli > Bacillus)
The steps and any description are KEGG's general ones. This genome's genes are matched to them by orthology.

## Further reactions
- (S)-Malate <=> Glyoxylate. (S)-Malate + CoA <=> Acetyl-CoA + H2O + Glyoxylate (R00472, EC 2.3.3.9). Catalysed by malate synthase: bcf_05670.
- Pyruvate <=> Phosphoenolpyruvate. ATP + Pyruvate <=> ADP + Phosphoenolpyruvate (R00200, EC 2.7.1.40). Catalysed by pyruvate kinase: bcf_16510, bcf_23030.
- Phosphonoacetaldehyde <=> Acetaldehyde. Phosphonoacetaldehyde + H2O <=> Acetaldehyde + Orthophosphate (R00747, EC 3.11.1.1). Catalysed by phosphonoacetaldehyde hydrolase: bcf_06710.
- Pyruvate <=> Acetyl-CoA. Pyruvate + CoA + NAD+ <=> Acetyl-CoA + CO2 + NADH + H+ (R00209, EC 1.2.1.104). Catalysed by pyruvate dehydrogenase E1 component subunit alpha: bcf_19735; pyruvate dehydrogenase E1 component subunit beta: bcf_19730; dihydrolipoyl dehydrogenase: bcf_13570, bcf_19720, bcf_20690; pyruvate dehydrogenase E2 component (dihydrolipoyllysine-residue acetyltransferase): bcf_13575, bcf_19725.
- Pyruvate <=> Acetyl-CoA. Acetyl-CoA + Formate <=> CoA + Pyruvate (R00212, EC 2.3.1.54). Catalysed by formate C-acetyltransferase: bcf_02490.
- Succinate semialdehyde <=> Succinate. Succinate semialdehyde + NAD+ + H2O <=> Succinate + NADH + H+ (R00713, EC 1.2.1.16). Catalysed by succinate-semialdehyde dehydrogenase / glutarate-semialdehyde dehydrogenase: bcf_01860.
- Succinate semialdehyde <=> Succinate. Succinate semialdehyde + NADP+ + H2O <=> Succinate + NADPH + H+ (R00714, EC 1.2.1.16, 1.2.1.79). Catalysed by succinate-semialdehyde dehydrogenase / glutarate-semialdehyde dehydrogenase: bcf_01860.
- (S)-3-Hydroxybutanoyl-CoA <=> Acetoacetyl-CoA. (S)-3-Hydroxybutanoyl-CoA + NADP+ <=> Acetoacetyl-CoA + NADPH + H+ (R01976, EC 1.1.1.157). Catalysed by 3-hydroxybutyryl-CoA dehydrogenase: bcf_26825.
- L-Glutamate <=> L-Glutamine. 2 L-Glutamate + NADP+ <=> L-Glutamine + 2-Oxoglutarate + NADPH + H+ (R00114, EC 1.4.1.13). Catalysed by glutamate synthase (NADPH) large chain: bcf_02595.
- L-Glutamate <=> 2-Oxoglutarate. L-Glutamate + NAD+ + H2O <=> 2-Oxoglutarate + Ammonia + NADH + H+ (R00243, EC 1.4.1.2). Catalysed by glutamate dehydrogenase: bcf_07550.
- 2-Oxoglutarate <=> Succinyl-CoA. 2-Oxoglutarate + CoA + NAD+ <=> Succinyl-CoA + CO2 + NADH + H+ (R08549, EC 1.2.1.105). Catalysed by 2-oxoglutarate dehydrogenase E1 component: bcf_06305; dihydrolipoyl dehydrogenase: bcf_13570, bcf_19720, bcf_20690; 2-oxoglutarate dehydrogenase E2 component (dihydrolipoamide succinyltransferase): bcf_06300.
- 4-Aminobutanoate <=> Succinate semialdehyde. 4-Aminobutanoate + 2-Oxoglutarate <=> Succinate semialdehyde + L-Glutamate (R01648, EC 2.6.1.19). Catalysed by 4-aminobutyrate aminotransferase / (S)-3-amino-2-methylpropionate transaminase / 5-aminovalerate transaminase: bcf_01850.
- L-Glutamyl-tRNA(Glu) <=> (S)-4-Amino-5-oxopentanoate. L-Glutamyl-tRNA(Glu) + NADPH + H+ <=> (S)-4-Amino-5-oxopentanoate + tRNA(Glu) + NADP+ (R04109, EC 1.2.1.70). Catalysed by glutamyl-tRNA reductase: bcf_22340.
- (S)-4-Amino-5-oxopentanoate <=> 5-Aminolevulinate. 5-Aminolevulinate <=> (S)-4-Amino-5-oxopentanoate (R02272, EC 5.4.3.8). Catalysed by glutamate-1-semialdehyde 2,1-aminomutase: bcf_02600, bcf_22315.
- 5-Aminolevulinate <=> Porphobilinogen. 2 5-Aminolevulinate <=> Porphobilinogen + 2 H2O (R00036, EC 4.2.1.24). Catalysed by porphobilinogen synthase: bcf_22320.
- Porphobilinogen <=> Hydroxymethylbilane. 4 Porphobilinogen + H2O <=> Hydroxymethylbilane + 4 Ammonia (R00084, EC 2.5.1.61). Catalysed by hydroxymethylbilane synthase: bcf_22330.
- Hydroxymethylbilane <=> Uroporphyrinogen III. Hydroxymethylbilane <=> Uroporphyrinogen III + H2O (R03165, EC 4.2.1.75). Catalysed by uroporphyrinogen-III synthase: bcf_22325; uroporphyrinogen III methyltransferase / synthase: bcf_10580.
- Uroporphyrinogen III <=> Precorrin 2. 2 S-Adenosyl-L-methionine + Uroporphyrinogen III <=> 2 S-Adenosyl-L-homocysteine + Precorrin 2 (R03194, EC 2.1.1.107). Catalysed by uroporphyrin-III C-methyltransferase: bcf_07220; uroporphyrinogen III methyltransferase / synthase: bcf_10580.
- Isocitrate <=> Glyoxylate. Isocitrate <=> Succinate + Glyoxylate (R00479, EC 4.1.3.1). Catalysed by isocitrate/methylisocitrate lyase: bcf_05675.
- 3-Phospho-D-glycerate <=> 3-Phosphonooxypyruvate. 3-Phospho-D-glycerate + NAD+ <=> 3-Phosphonooxypyruvate + NADH + H+ (R01513, EC 1.1.1.95). Catalysed by D-3-phosphoglycerate dehydrogenase / 2-oxoglutarate reductase: bcf_16165.
- D-Glyceraldehyde 3-phosphate <=> 3-Phospho-D-glycerate. D-Glyceraldehyde 3-phosphate + NADP+ + H2O <=> 3-Phospho-D-glycerate + NADPH + H+ (R01058, EC 1.2.1.9). Catalysed by glyceraldehyde-3-phosphate dehydrogenase (NADP+): bcf_04410.
- Glycerone phosphate <=> Methylglyoxal. Glycerone phosphate <=> Methylglyoxal + Orthophosphate (R01016, EC 4.2.3.3). Catalysed by methylglyoxal synthase: bcf_07760.
- D-Ribose 5-phosphate <=> 5-Phospho-alpha-D-ribose 1-diphosphate. ATP + D-Ribose 5-phosphate <=> AMP + 5-Phospho-alpha-D-ribose 1-diphosphate (R01049, EC 2.7.6.1). Catalysed by ribose-phosphate pyrophosphokinase: bcf_00290.
- D-Lysine <=> 6-Amino-2-oxohexanoate. D-Lysine + 2-Oxo acid <=> 6-Amino-2-oxohexanoate + D-Amino acid (R02851, EC 2.6.1.21). Catalysed by D-alanine transaminase: bcf_11310, bcf_26215.
- L-Serine <=> O-Acetyl-L-serine. L-Serine + Acetyl-CoA <=> O-Acetyl-L-serine + CoA (R00586, EC 2.3.1.30). Catalysed by serine O-acetyltransferase: bcf_00565.
- Hydrogen sulfide + O-Acetyl-L-serine <=> Acetate + L-Cysteine. O-Acetyl-L-serine + Hydrogen sulfide <=> L-Cysteine + Acetate (R00897, EC 2.5.1.47). Catalysed by cysteine synthase: bcf_00390, bcf_08975.
- L-Serine <=> 5,10-Methylenetetrahydromethanopterin. L-Serine + 5,6,7,8-Tetrahydromethanopterin <=> 5,10-Methylenetetrahydromethanopterin + Glycine + H2O (R09099, EC 2.1.2.1). Catalysed by glycine hydroxymethyltransferase: bcf_26670.
- 2-Phospho-D-glycerate <=> 3-Phospho-D-glycerate (R01518, EC 5.4.2.11, 5.4.2.12). Catalysed by 2,3-bisphosphoglycerate-dependent phosphoglycerate mutase: bcf_08590, bcf_10230, bcf_12465, bcf_18580, bcf_24895; 2,3-bisphosphoglycerate-independent phosphoglycerate mutase: bcf_25610.
- alpha-D-Glucose 6-phosphate <=> beta-D-Fructose 6-phosphate (R02740, EC 5.3.1.9). Catalysed by glucose-6-phosphate isomerase: bcf_24560.
- Homogentisate <=> 4-Maleylacetoacetate. Homogentisate + Oxygen <=> 4-Maleylacetoacetate (R02519, EC 1.13.11.5). Catalysed by homogentisate 1,2-dioxygenase: bcf_01355.
- Formate <=> CO2. Formate + NAD+ <=> H+ + CO2 + NADH (R00519, EC 1.17.1.9). Catalysed by formate dehydrogenase major subunit: bcf_03015, bcf_17710.
- 2,3-Dihydroxytoluene <=> 2-Hydroxy-6-keto-2,4-heptadienoate. 2,3-Dihydroxytoluene + Oxygen <=> 2-Hydroxy-6-keto-2,4-heptadienoate (R04089, EC 1.13.11.2). Catalysed by catechol 2,3-dioxygenase: bcf_17400, bcf_21685.
- S-(Hydroxymethyl)glutathione <=> S-Formylglutathione. S-(Hydroxymethyl)glutathione + NAD+ <=> S-Formylglutathione + NADH + H+ (R06983, EC 1.1.1.284). Catalysed by S-(hydroxymethyl)glutathione dehydrogenase / alcohol dehydrogenase: bcf_15220.
- D-Gluconic acid <=> 6-Phospho-D-gluconate. ATP + D-Gluconic acid <=> ADP + 6-Phospho-D-gluconate (R01737, EC 2.7.1.12). Catalysed by gluconokinase: bcf_00995, bcf_16715.
- D-Gluconic acid <=> 2-Keto-D-gluconic acid. D-Gluconic acid + NADP+ <=> 2-Keto-D-gluconic acid + NADPH + H+ (R01739, EC 1.1.1.215). Catalysed by glyoxylate/hydroxypyruvate/2-ketogluconate reductase: bcf_24585.
- L-Aspartate 4-semialdehyde <=> (2S,4S)-4-Hydroxy-2,3,4,5-tetrahydrodipicolinate. L-Aspartate 4-semialdehyde + Pyruvate <=> (2S,4S)-4-Hydroxy-2,3,4,5-tetrahydrodipicolinate + H2O (R10147, EC 4.3.3.7). Catalysed by 4-hydroxy-tetrahydrodipicolinate synthase: bcf_13860, bcf_18855.
- 3-Hydroxypimeloyl-CoA <=> 3-Oxopimeloyl-CoA. 3-Hydroxypimeloyl-CoA + NAD+ <=> 3-Oxopimeloyl-CoA + NADH + H+ (R05305, EC 1.1.1.35). Catalysed by 3-hydroxyacyl-CoA dehydrogenase: bcf_25130.
- 3-Oxopimeloyl-CoA <=> Glutaryl-CoA. 3-Oxopimeloyl-CoA + CoA <=> Glutaryl-CoA + Acetyl-CoA (R05586, EC 2.3.1.16). Catalysed by acetyl-CoA acyltransferase: bcf_25125.
- Ammonia <=> L-Glutamine. ATP + L-Glutamate + Ammonia <=> ADP + Orthophosphate + L-Glutamine (R00253, EC 6.3.1.2). Catalysed by glutamine synthetase: bcf_18360.
- Acrylic acid <=> Acrylamide. Acrylic acid + Ammonia <=> Acrylamide + H2O (R05551, EC 3.5.1.4). Catalysed by amidase: bcf_09460, bcf_10150, bcf_13020.
- 3'-Phosphoadenylyl sulfate <=> Adenylyl sulfate. 3'-Phosphoadenylyl sulfate + H2O <=> Adenylyl sulfate + Orthophosphate (R00508, EC 3.1.3.7). Catalysed by bifunctional oligoribonuclease and PAP phosphatase NrnA: bcf_23075.
- O-Succinyl-L-homoserine + Hydrogen sulfide <=> L-Homocysteine + Succinate (R01288, EC 2.5.1.48). Catalysed by cystathionine gamma-synthase: bcf_21160.
- Hydrogen sulfide <=> Polysulfide. n Hydrogen sulfide + n Quinone <=> Polysulfide + n Hydroquinone (R10152, EC 1.8.5.4). Catalysed by sulfide:quinone oxidoreductase: bcf_12720, bcf_15960.
- Thiosulfate <=> Sulfite. Thiosulfate + Cyanide ion <=> Sulfite + Thiocyanate (R01931, EC 2.8.1.1). Catalysed by thiosulfate/3-mercaptopyruvate sulfurtransferase: bcf_07975.
- D-Glucose 1-phosphate <=> UDP-glucose. UTP + D-Glucose 1-phosphate <=> Diphosphate + UDP-glucose (R00289, EC 2.7.7.9). Catalysed by UTP--glucose-1-phosphate uridylyltransferase: bcf_24660, bcf_26445.
- UDP-glucose <=> UDP-glucuronate. UDP-glucose + H2O + 2 NAD+ <=> UDP-glucuronate + 2 NADH + 2 H+ (R00286, EC 1.1.1.22). Catalysed by UDPglucose 6-dehydrogenase: bcf_26015, bcf_26420.
- Ethanol <=> Acetaldehyde. Ethanol + NAD+ <=> Acetaldehyde + NADH + H+ (R00754, EC 1.1.1.1). Catalysed by alcohol dehydrogenase: bcf_11145, bcf_17305; S-(hydroxymethyl)glutathione dehydrogenase / alcohol dehydrogenase: bcf_15220; acetaldehyde dehydrogenase / alcohol dehydrogenase: bcf_21740; alcohol dehydrogenase, propanol-preferring: bcf_11365.
- D-Fructose 1-phosphate <=> Glycerone phosphate. D-Fructose 1-phosphate <=> Glycerone phosphate + D-Glyceraldehyde (R02568, EC 4.1.2.13). Catalysed by fructose-bisphosphate aldolase, class II: bcf_12600, bcf_26780.
- beta-D-Glucose <=> D-Glucono-1,5-lactone. beta-D-Glucose + NAD+ <=> D-Glucono-1,5-lactone + NADH + H+ (R01520, EC 1.1.1.47). Catalysed by glucose 1-dehydrogenase: bcf_23665.
- beta-D-Glucose <=> D-Glucono-1,5-lactone. beta-D-Glucose + NADP+ <=> D-Glucono-1,5-lactone + NADPH + H+ (R01521, EC 1.1.1.47). Catalysed by glucose 1-dehydrogenase: bcf_23665.
- beta-D-Glucose <=> beta-D-Glucose 6-phosphate. ATP + beta-D-Glucose <=> ADP + beta-D-Glucose 6-phosphate (R01600, EC 2.7.1.2). Catalysed by glucokinase: bcf_21195.
- alpha-D-Glucose <=> alpha-D-Glucose 6-phosphate. ATP + alpha-D-Glucose <=> ADP + alpha-D-Glucose 6-phosphate (R01786, EC 2.7.1.2). Catalysed by glucokinase: bcf_21195.
- D-Glucose 1-phosphate <=> alpha-D-Glucose 6-phosphate (R00959, EC 5.4.2.2). Catalysed by phosphoglucomutase: bcf_24665.
- Butanal <=> Butanoyl-CoA. Butanal + CoA + NAD+ <=> Butanoyl-CoA + NADH + H+ (R01172, EC 1.2.1.10). Catalysed by acetaldehyde dehydrogenase / alcohol dehydrogenase: bcf_21740; acetaldehyde dehydrogenase: bcf_10210.
- Butanoyl-CoA <=> Crotonoyl-CoA. Butanoyl-CoA + FAD <=> FADH2 + Crotonoyl-CoA (R01175, EC 1.3.8.1). Catalysed by butyryl-CoA dehydrogenase: bcf_26815.
- myo-Inositol <=> 2,4,6/3,5-Pentahydroxycyclohexanone. myo-Inositol + NAD+ <=> 2,4,6/3,5-Pentahydroxycyclohexanone + NADH + H+ (R01183, EC 1.1.1.18). Catalysed by myo-inositol 2-dehydrogenase / D-chiro-inositol 1-dehydrogenase: bcf_12575.
- 2,4,6/3,5-Pentahydroxycyclohexanone <=> 3D-3,5/4-Trihydroxycyclohexane-1,2-dione. 2,4,6/3,5-Pentahydroxycyclohexanone <=> 3D-3,5/4-Trihydroxycyclohexane-1,2-dione + H2O (R02782, EC 4.2.1.44). Catalysed by inosose dehydratase: bcf_12595.
- 3D-3,5/4-Trihydroxycyclohexane-1,2-dione <=> 5-Deoxy-D-glucuronate. 3D-3,5/4-Trihydroxycyclohexane-1,2-dione + H2O <=> 5-Deoxy-D-glucuronate (R08603, EC 3.7.1.22). Catalysed by 3D-(3,5/4)-trihydroxycyclohexane-1,2-dione acylhydrolase (decyclizing): bcf_12590.
- 5-Deoxy-D-glucuronate <=> 2-Deoxy-5-keto-D-gluconic acid (R08503, EC 5.3.1.30). Catalysed by 5-deoxy-glucuronate isomerase: bcf_12605.
- 2-Deoxy-5-keto-D-gluconic acid <=> 2-Deoxy-5-keto-D-gluconic acid 6-phosphate. 2-Deoxy-5-keto-D-gluconic acid + ATP <=> 2-Deoxy-5-keto-D-gluconic acid 6-phosphate + ADP (R05661, EC 2.7.1.92). Catalysed by 5-dehydro-2-deoxygluconokinase: bcf_12580.
- L-Homoserine <=> O-Phospho-L-homoserine. ATP + L-Homoserine <=> ADP + O-Phospho-L-homoserine (R01771, EC 2.7.1.39). Catalysed by homoserine kinase: bcf_09695.
- O-Phospho-L-homoserine <=> L-Threonine. O-Phospho-L-homoserine + H2O <=> L-Threonine + Orthophosphate (R01466, EC 4.2.3.1). Catalysed by threonine synthase: bcf_09690.
- L-Homoserine <=> L-Aspartate 4-semialdehyde. L-Homoserine + NAD+ <=> L-Aspartate 4-semialdehyde + NADH + H+ (R01773, EC 1.1.1.3). Catalysed by homoserine dehydrogenase: bcf_09685, bcf_13090, bcf_27140.
- L-Homoserine <=> L-Aspartate 4-semialdehyde. L-Homoserine + NADP+ <=> L-Aspartate 4-semialdehyde + NADPH + H+ (R01775, EC 1.1.1.3). Catalysed by homoserine dehydrogenase: bcf_09685, bcf_13090, bcf_27140.
- L-Homoserine <=> O-Succinyl-L-homoserine. Succinyl-CoA + L-Homoserine <=> CoA + O-Succinyl-L-homoserine (R01777, EC 2.3.1.46). Catalysed by homoserine O-acetyltransferase/O-succinyltransferase: bcf_23740; homoserine O-succinyltransferase/O-acetyltransferase: bcf_27145.
- (S)-Lactate <=> Pyruvate. (S)-Lactate + NAD+ <=> Pyruvate + NADH + H+ (R00703, EC 1.1.1.27). Catalysed by L-lactate dehydrogenase: bcf_09470, bcf_24415, bcf_25060.
- 4-Hydroxyphenylacetate <=> 3,4-Dihydroxyphenylacetate. 4-Hydroxyphenylacetate + Oxygen + NADH + H+ <=> 3,4-Dihydroxyphenylacetate + NAD+ + H2O (R02698, EC 1.14.14.9). Catalysed by anthranilate 3-monooxygenase (FAD) / 4-hydroxyphenylacetate 3-monooxygenase: bcf_10170.
- N-Succinyl-LL-2,6-diaminoheptanedioate <=> LL-2,6-Diaminoheptanedioate. N-Succinyl-LL-2,6-diaminoheptanedioate + H2O <=> Succinate + LL-2,6-Diaminoheptanedioate (R02734, EC 3.5.1.18). Catalysed by succinyl-diaminopimelate desuccinylase: bcf_23600.
- LL-2,6-Diaminoheptanedioate <=> meso-2,6-Diaminoheptanedioate (R02735, EC 5.1.1.7). Catalysed by diaminopimelate epimerase: bcf_24740.
- meso-2,6-Diaminoheptanedioate <=> L-Lysine. meso-2,6-Diaminoheptanedioate <=> L-Lysine + CO2 (R00451, EC 4.1.1.20). Catalysed by diaminopimelate decarboxylase: bcf_07185.
- L-Fuculose 1-phosphate <=> (S)-Lactaldehyde + Glycerone phosphate. L-Fuculose 1-phosphate <=> Glycerone phosphate + (S)-Lactaldehyde (R02262, EC 4.1.2.17). Catalysed by L-fuculose-phosphate aldolase: bcf_01970.
- D-Fructose <=> D-Fructose 1-phosphate. Protein N(pi)-phospho-L-histidine + D-Fructose <=> Protein histidine + D-Fructose 1-phosphate (R03232, EC 2.7.1.202). Catalysed by fructose PTS system EIIBC or EIIC component: bcf_18425.
- 2-Carboxy-2,5-dihydro-5-oxofuran-2-acetate <=> 2-Oxo-2,3-dihydrofuran-5-acetate. 2-Carboxy-2,5-dihydro-5-oxofuran-2-acetate <=> 2-Oxo-2,3-dihydrofuran-5-acetate + CO2 (R03470, EC 4.1.1.44). Catalysed by 4-carboxymuconolactone decarboxylase: bcf_09555.
- D-Allose 6-phosphate <=> D-Allulose 6-phosphate (R09030, EC 5.3.1.6). Catalysed by ribose 5-phosphate isomerase B: bcf_26680.
- 3-Hydroxy-3-(4-methylpent-3-en-1-yl)glutaryl-CoA <=> 7-Methyl-3-oxo-6-octenoyl-CoA. 3-Hydroxy-3-(4-methylpent-3-en-1-yl)glutaryl-CoA <=> 7-Methyl-3-oxo-6-octenoyl-CoA + Acetate (R08090, EC 4.1.3.4). Catalysed by hydroxymethylglutaryl-CoA lyase: bcf_12765.
- 7-Methyl-3-oxo-6-octenoyl-CoA <=> 5-Methylhex-4-enoyl-CoA + Acetyl-CoA. 7-Methyl-3-oxo-6-octenoyl-CoA + CoA <=> 5-Methylhex-4-enoyl-CoA + Acetyl-CoA (R08091, EC 2.3.1.16). Catalysed by acetyl-CoA acyltransferase: bcf_25125.
- 5-Methyl-3-oxo-4-hexenoyl-CoA <=> 3-Methylcrotonyl-CoA. 5-Methyl-3-oxo-4-hexenoyl-CoA + CoA <=> 3-Methylcrotonyl-CoA + Acetyl-CoA (R08095, EC 2.3.1.16). Catalysed by acetyl-CoA acyltransferase: bcf_25125.
- 2-Aminoethylphosphonate <=> Phosphonoacetaldehyde. 2-Aminoethylphosphonate + Pyruvate <=> Phosphonoacetaldehyde + L-Alanine (R04152, EC 2.6.1.37). Catalysed by 2-aminoethylphosphonate-pyruvate transaminase: bcf_06715.
- O-Phospho-L-serine <=> 3-Phosphonooxypyruvate. O-Phospho-L-serine + 2-Oxoglutarate <=> 3-Phosphonooxypyruvate + L-Glutamate (R04173, EC 2.6.1.52). Catalysed by phosphoserine aminotransferase: bcf_16170.
- 2,3,4,5-Tetrahydrodipicolinate <=> (2S,4S)-4-Hydroxy-2,3,4,5-tetrahydrodipicolinate. 2,3,4,5-Tetrahydrodipicolinate + NAD+ + H2O <=> (2S,4S)-4-Hydroxy-2,3,4,5-tetrahydrodipicolinate + NADH + H+ (R04198, EC 1.17.1.8). Catalysed by 4-hydroxy-tetrahydrodipicolinate reductase: bcf_07755.
- 2,3,4,5-Tetrahydrodipicolinate <=> (2S,4S)-4-Hydroxy-2,3,4,5-tetrahydrodipicolinate. 2,3,4,5-Tetrahydrodipicolinate + NADP+ + H2O <=> (2S,4S)-4-Hydroxy-2,3,4,5-tetrahydrodipicolinate + NADPH + H+ (R04199, EC 1.17.1.8). Catalysed by 4-hydroxy-tetrahydrodipicolinate reductase: bcf_07755.
- N-Succinyl-LL-2,6-diaminoheptanedioate <=> N-Succinyl-2-L-amino-6-oxoheptanedioate. N-Succinyl-LL-2,6-diaminoheptanedioate + 2-Oxoglutarate <=> N-Succinyl-2-L-amino-6-oxoheptanedioate + L-Glutamate (R04475, EC 2.6.1.17). Catalysed by acetylornithine/N-succinyldiaminopimelate aminotransferase: bcf_14770, bcf_20545.
- 3-Sulfocatechol <=> 2-Hydroxymuconate. 3-Sulfocatechol + Oxygen + H2O <=> 2-Hydroxymuconate + Sulfite (R07795, EC 1.13.11.2). Catalysed by catechol 2,3-dioxygenase: bcf_17400, bcf_21685.
- Parathion <=> Paraoxon. Parathion + [Reduced NADPH---hemoprotein reductase] + Oxygen <=> Paraoxon + [Oxidized NADPH---hemoprotein reductase] + Sulfur + H2O (R05259, EC 1.14.14.1). Catalysed by cytochrome P450 / NADPH-cytochrome P450 reductase: bcf_15685.
- Chloroacetaldehyde <=> Chloroacetic acid. Chloroacetaldehyde + NAD+ + H2O <=> Chloroacetic acid + NADH + H+ (R05286, EC 1.2.1.3). Catalysed by aldehyde dehydrogenase (NAD+): bcf_06510, bcf_13855, bcf_17615.
- Chloroacetic acid <=> Glycolate. Chloroacetic acid + H2O <=> Glycolate + Hydrochloric acid (R05287, EC 3.8.1.2). Catalysed by 2-haloacid dehalogenase: bcf_16560, bcf_27155.
- trans-3-Chloro-2-propene-1-ol <=> trans-3-Chloroallyl aldehyde. trans-3-Chloro-2-propene-1-ol + NAD+ <=> trans-3-Chloroallyl aldehyde + NADH + H+ (R05233, EC 1.1.1.1). Catalysed by alcohol dehydrogenase: bcf_11145, bcf_17305; S-(hydroxymethyl)glutathione dehydrogenase / alcohol dehydrogenase: bcf_15220; acetaldehyde dehydrogenase / alcohol dehydrogenase: bcf_21740; alcohol dehydrogenase, propanol-preferring: bcf_11365.
- trans-3-Chloroallyl aldehyde <=> trans-3-Chloroacrylic acid. trans-3-Chloroallyl aldehyde + H2O <=> trans-3-Chloroacrylic acid + 2 H+ (R05237, EC 1.2.1.3). Catalysed by aldehyde dehydrogenase (NAD+): bcf_06510, bcf_13855, bcf_17615.
- cis-3-Chloro-2-propene-1-ol <=> cis-3-Chloroallyl aldehyde. cis-3-Chloro-2-propene-1-ol + NAD+ <=> cis-3-Chloroallyl aldehyde + NADH + H+ (R05234, EC 1.1.1.1). Catalysed by alcohol dehydrogenase: bcf_11145, bcf_17305; S-(hydroxymethyl)glutathione dehydrogenase / alcohol dehydrogenase: bcf_15220; acetaldehyde dehydrogenase / alcohol dehydrogenase: bcf_21740; alcohol dehydrogenase, propanol-preferring: bcf_11365.
- cis-3-Chloroallyl aldehyde <=> cis-3-Chloroacrylic acid. cis-3-Chloroallyl aldehyde + H2O <=> cis-3-Chloroacrylic acid + 2 H+ (R05238, EC 1.2.1.3). Catalysed by aldehyde dehydrogenase (NAD+): bcf_06510, bcf_13855, bcf_17615.
- 3-Vinylcatechol <=> 2-Hydroxy-6-oxoocta-2,4,7-trienoate. 3-Vinylcatechol + Oxygen <=> 2-Hydroxy-6-oxoocta-2,4,7-trienoate (R05404, EC 1.13.11.2). Catalysed by catechol 2,3-dioxygenase: bcf_17400, bcf_21685.
- Benzoylacetyl-CoA <=> Benzoyl-CoA. Benzoylacetyl-CoA + CoA <=> Benzoyl-CoA + Acetyl-CoA (R05506, EC 2.3.1.16). Catalysed by acetyl-CoA acyltransferase: bcf_25125.
- 4-Chlorocatechol <=> 5-Chloro-2-hydroxymuconic semialdehyde. 4-Chlorocatechol + Oxygen <=> 5-Chloro-2-hydroxymuconic semialdehyde (R05406, EC 1.13.11.2). Catalysed by catechol 2,3-dioxygenase: bcf_17400, bcf_21685.
- 1-Hydroxymethylnaphthalene <=> 1-Naphthaldehyde. 1-Hydroxymethylnaphthalene + NAD+ <=> 1-Naphthaldehyde + NADH + H+ (R06917, EC 1.1.1.1). Catalysed by alcohol dehydrogenase: bcf_11145, bcf_17305; S-(hydroxymethyl)glutathione dehydrogenase / alcohol dehydrogenase: bcf_15220; acetaldehyde dehydrogenase / alcohol dehydrogenase: bcf_21740; alcohol dehydrogenase, propanol-preferring: bcf_11365.
- (2-Naphthyl)methanol <=> 2-Naphthaldehyde. (2-Naphthyl)methanol + NAD+ <=> 2-Naphthaldehyde + NADH + H+ (R06927, EC 1.1.1.1). Catalysed by alcohol dehydrogenase: bcf_11145, bcf_17305; S-(hydroxymethyl)glutathione dehydrogenase / alcohol dehydrogenase: bcf_15220; acetaldehyde dehydrogenase / alcohol dehydrogenase: bcf_21740; alcohol dehydrogenase, propanol-preferring: bcf_11365.
- 2-Phenylacetamide <=> Phenylacetic acid. 2-Phenylacetamide + H2O <=> Phenylacetic acid + Ammonia (R02540, EC 3.5.1.4). Catalysed by amidase: bcf_09460, bcf_10150, bcf_13020.
- 3-Hydroxy-5-oxohexanoate <=> 3-Hydroxy-5-oxohexanoyl-CoA. 3-Hydroxy-5-oxohexanoate + Acetyl-CoA <=> 3-Hydroxy-5-oxohexanoyl-CoA + Acetate (R07832, EC 2.8.3.8). Catalysed by acetate CoA/acetoacetate CoA-transferase alpha subunit: bcf_11495; acetate CoA/acetoacetate CoA-transferase beta subunit: bcf_11500.
- Benzamide <=> Benzoate. Benzamide + H2O <=> Benzoate + Ammonia (R05590, EC 3.5.1.4). Catalysed by amidase: bcf_09460, bcf_10150, bcf_13020.
- 1D-chiro-Inositol <=> 1-Keto-D-chiro-inositol. 1D-chiro-Inositol + NAD+ <=> 1-Keto-D-chiro-inositol + NADH + H+ (R09951, EC 1.1.1.369). Catalysed by myo-inositol 2-dehydrogenase / D-chiro-inositol 1-dehydrogenase: bcf_12575.
- Methanesulfonic acid <=> Sulfite. Methanesulfonic acid + Reduced FMN + Oxygen <=> FMN + Sulfite + H2O + Formaldehyde (R10206, EC 1.14.14.34, 1.14.14.5). Catalysed by alkanesulfonate monooxygenase: bcf_14250.
- 3,24-Dioxocholest-4-en-26-oyl-CoA <=> 3-Oxochol-4-en-24-oyl-CoA. 3,24-Dioxocholest-4-en-26-oyl-CoA + CoA <=> 3-Oxochol-4-en-24-oyl-CoA + Propanoyl-CoA (R13467, EC 2.3.1.16). Catalysed by acetyl-CoA acyltransferase: bcf_25125.
- 3,22-Dioxochol-4-en-24-oyl-CoA <=> 3-Oxopregnene-20-carboxyl-CoA. 3,22-Dioxochol-4-en-24-oyl-CoA + CoA <=> 3-Oxopregnene-20-carboxyl-CoA + Acetyl-CoA (R13471, EC 2.3.1.16). Catalysed by acetyl-CoA acyltransferase: bcf_25125.
- 3-[(3aS,4S,5R,7aS)-5-Hydroxy-7a-methyl-1-oxooctahydro-1H-inden-4-yl]-3-oxopropanoyl-CoA <=> (3aS,4S,5R,7aS)-5-Hydroxy-7a-methyl-1-oxooctahydro-1H-indene-4-carboxyl-CoA + Acetyl-CoA. 3-[(3aS,4S,5R,7aS)-5-Hydroxy-7a-methyl-1-oxooctahydro-1H-inden-4-yl]-3-oxopropanoyl-CoA + CoA <=> (3aS,4S,5R,7aS)-5-Hydroxy-7a-methyl-1-oxooctahydro-1H-indene-4-carboxyl-CoA + Acetyl-CoA (R13479, EC 2.3.1.16). Catalysed by acetyl-CoA acyltransferase: bcf_25125.
- 9-Carboxy-6-methyl-3,7-dioxononanoyl-CoA <=> 7-Carboxy-4-methyl-5-oxoheptanoyl-CoA. 9-Carboxy-6-methyl-3,7-dioxononanoyl-CoA + CoA <=> 7-Carboxy-4-methyl-5-oxoheptanoyl-CoA + Acetyl-CoA (R13483, EC 2.3.1.16). Catalysed by acetyl-CoA acyltransferase: bcf_25125.

## Modules complete in this genome
- Pentose phosphate pathway (Pentose phosphate cycle) (M00004)
- Pentose phosphate pathway, oxidative phase, glucose-6P => ribulose-5P (M00006)
- Pentose phosphate pathway, non-oxidative phase, fructose-6P => ribose-5P (M00007)
- Catechol meta-cleavage, catechol => acetyl-CoA / 4-methylcatechol => propanoyl-CoA (M00569)
- Phosphate acetyltransferase-acetate kinase pathway, acetyl-CoA => acetate (M00579)
- Methylcitrate cycle (M00982)
